De Novo Triacylglycerol Biosynthesis TG(i-24:0/i-13:0/12:0) (PW151517)

Organism: Mus musculus
Category: Metabolic
Propagated by homology from PW043906

Reactions among these elements:
1. Dihydroxyacetone phosphate + NADH => Glycerol 3-phosphate + NAD; catalysed by Glycerol-3-phosphate dehydrogenase [NAD(+)], cytoplasmic (Gpd1)
2. Isotetracosanoyl-CoA + Glycerol 3-phosphate => Coenzyme A + LysoPA(i-24:0/0:0); catalysed by Glycerol-3-phosphate acyltransferase (Gpam)
3. LysoPA(i-24:0/0:0) + Isotridecanoyl-CoA => Coenzyme A + PA(i-24:0/i-13:0); catalysed by 1-Acyl-sn-glycerol-3-phosphate acyltransferase (Agpat2)
4. PA(i-24:0/i-13:0) + Water => DG(i-24:0/i-13:0/0:0) + Phosphate; catalysed by Phosphatidate phosphatase (Lpin1)
5. DG(i-24:0/i-13:0/0:0) + Lauroyl-CoA => TG(i-24:0/i-13:0/12:0) + Coenzyme A; catalysed by Diacylglycerol O-acyltransferase

Proteins:
Glycerol-3-phosphate dehydrogenase [NAD(+)], cytoplasmic (Gpd1, P13707)

Metabolites:
Coenzyme A; DG(i-24:0/i-13:0/0:0); Dihydroxyacetone phosphate; Glycerol 3-phosphate; Hydrogen Ion; Isotetracosanoyl-CoA; Isotridecanoyl-CoA; Lauroyl-CoA; LysoPA(i-24:0/0:0); NAD; NADH; PA(i-24:0/i-13:0); Phosphate; TG(i-24:0/i-13:0/12:0); Water

Summary:
A triglyceride (TG, triacylglycerol, TAG, or triacylglyceride) is an ester derived from glycerol and three fatty acids. Triglycerides are the main constituents of body fat in humans and other animals, as well as vegetable fat. They are also present in the blood to enable the bidirectional transference of adipose fat and blood glucose from the liver, and are a major component of human skin oils. (Wikipedia) De novo biosynthesis of triglycerides is also known as the phosphatidic acid pathway, and it is mainly associated with the liver and adipose tissue. All membrane-localized enzymes are coloured dark green in the image. First, dihydroxyacetone phosphate (or glycerone phosphate) from glycolysis is used by the cytosolic enzyme glycerol-3-phosphate dehydrogenase [NAD(+)] to synthesize sn-glycerol 3-phosphate. Second, the mitochondrial outer membrane enzyme glycerol-3-phosphate acyltransferase esterifies an acyl-group to the sn-1 position of sn-glycerol 3-phosphate to form 1-acyl-sn-glycerol 3-phosphate (lysophosphatidic acid or LPA). The next three steps are localized to the endoplasmic reticulum membrane. The enzyme 1-acyl-sn-glycerol-3-phosphate acyltransferase converts LPA into phosphatidic acid (1,2-diacyl-sn-glycerol 3-phosphate) by esterifying an acyl-group to the sn-2 position of the glycerol backbone. Next, magnesium-dependent phosphatidate phosphatase catalyzes the conversion of phosphatidic acid into diacylglycerol. Last, the enzyme diacylglycerol O-acyltransferase synthesizes triacylglycerol from diacylglycerol and a fatty acyl-CoA.